Fatty acid biosynthesis (unsaturated) in Homo sapiens
Subsystem of blankName (saracardoso/Metabolic_Models), a genome-scale metabolic model of Homo sapiens. It holds 32 reactions and 15 genes.

- H+ + malonyl-CoA + oleoyl-CoA → 3-oxo-11-cis-eicosenoyl-CoA + CO2 + CoA in the cytosol. MAR02305 (EC 2.3.1.199), encoded by ELOVL5 or ELOVL1 or ELOVL4 or ELOVL3 or ELOVL7 or ELOVL6 or ELOVL2. PMID 10970790. MetaNetX MNXR103830.
- 3-oxo-11-cis-eicosenoyl-CoA + H+ + NADPH → 3(S)-hydroxy-11-cis-eicosenoyl-CoA + NADP+ in the cytosol. MAR02307 (EC 1.1.1.330), encoded by HSD17B12. PMID 10970790. MetaNetX MNXR103833.
- 3(S)-hydroxy-11-cis-eicosenoyl-CoA → H2O + trans,cis-2,11-eicosadienoyl-CoA in the cytosol. MAR02309 (EC 4.2.1.134), encoded by HACD3 or HIGD2A or HACD1 or HACD4 or HACD2. PMID 10970790. MetaNetX MNXR103834.
- H+ + NADPH + trans,cis-2,11-eicosadienoyl-CoA → (11Z)-eicosenoyl-CoA + NADP+ in the cytosol. MAR02311 (EC 1.3.1.93), encoded by TECR or TECRL. PMID 10970790. MetaNetX MNXR103835.
- (11Z)-eicosenoyl-CoA + H+ + malonyl-CoA → 3-oxo-13cis-docosenoyl-CoA + CO2 + CoA in the cytosol. MAR02315 (EC 2.3.1.199), encoded by ELOVL5 or ELOVL1 or ELOVL4 or ELOVL3 or ELOVL7 or ELOVL6 or ELOVL2. PMID 10970790. MetaNetX MNXR103831.
- 3-oxo-13cis-docosenoyl-CoA + H+ + NADPH → 3(S)-hydroxy-13-cis-docosenoyl-CoA + NADP+ in the cytosol. MAR02317 (EC 1.1.1.330), encoded by HSD17B12. PMID 10970790. MetaNetX MNXR103836.
- 3(S)-hydroxy-13-cis-docosenoyl-CoA → H2O + trans,cis-2,13-docosadienoyl-CoA in the cytosol. MAR02319 (EC 4.2.1.134), encoded by HACD3 or HIGD2A or HACD1 or HACD4 or HACD2. PMID 10970790. MetaNetX MNXR103837.
- H+ + NADPH + trans,cis-2,13-docosadienoyl-CoA → (13Z)-docosenoyl-CoA + NADP+ in the cytosol. MAR02321 (EC 1.3.1.93), encoded by TECR or TECRL. PMID 10970790. MetaNetX MNXR103838.
- (13Z)-docosenoyl-CoA + H+ + malonyl-CoA → 3-oxo-cis-15-tetracosaenoyl-CoA + CO2 + CoA in the cytosol. MAR02324 (EC 2.3.1.199), encoded by ELOVL5 or ELOVL1 or ELOVL4 or ELOVL3 or ELOVL7 or ELOVL6 or ELOVL2. PMID 10970790. MetaNetX MNXR103832.
- 3-oxo-cis-15-tetracosaenoyl-CoA + H+ + NADPH → 3(S)-hydroxy-cis-15-tetracosaenoyl-CoA + NADP+ in the cytosol. MAR02326 (EC 1.1.1.330), encoded by HSD17B12. PMID 10970790. MetaNetX MNXR103840.
- 3(S)-hydroxy-cis-15-tetracosaenoyl-CoA → H2O + trans,cis-2,15-tetracosadienoyl-CoA in the cytosol. MAR02328 (EC 4.2.1.134), encoded by HACD3 or HIGD2A or HACD1 or HACD4 or HACD2. PMID 10970790. MetaNetX MNXR103841.
- H+ + NADPH + trans,cis-2,15-tetracosadienoyl-CoA → (15Z)-tetracosenoyl-CoA + NADP+ in the cytosol. MAR02330 (EC 1.3.1.93), encoded by TECR or TECRL. PMID 10970790. MetaNetX MNXR103842.
- (15Z)-tetracosenoyl-CoA + H+ + malonyl-CoA → 3-oxo-hexacosenoyl-CoA + CO2 + CoA in the cytosol. MAR02332 (EC 2.3.1.199), encoded by ELOVL5 or ELOVL1 or ELOVL4 or ELOVL3 or ELOVL7 or ELOVL6 or ELOVL2. PMID 10970790.
- 3-oxo-hexacosenoyl-CoA + H+ + NADPH → 3(S)-hydroxy-hexacosenoyl-CoA + NADP+ in the cytosol. MAR02334 (EC 1.1.1.330), encoded by HSD17B12. PMID 10970790.
- 3(S)-hydroxy-hexacosenoyl-CoA → H2O + trans,cis-2,17-hexacosadienoyl-CoA in the cytosol. MAR02336 (EC 4.2.1.134), encoded by HACD3 or HIGD2A or HACD1 or HACD4 or HACD2. PMID 10970790.
- H+ + NADPH + trans,cis-2,17-hexacosadienoyl-CoA → hexacosenoyl-CoA + NADP+ in the cytosol. MAR02338 (EC 1.3.1.93), encoded by TECR or TECRL. PMID 10970790.
- cis-vaccenoyl-CoA + H+ + malonyl-CoA → 3-oxo-13-cis-eicosenoyl-CoA + CO2 + CoA in the cytosol. MAR02342 (EC 2.3.1.199), encoded by ELOVL5 or ELOVL1 or ELOVL4 or ELOVL3 or ELOVL7 or ELOVL6 or ELOVL2. PMID 10970790.
- 3-oxo-13-cis-eicosenoyl-CoA + H+ + NADPH → 3(S)-hydroxy-13-cis-eicosenoyl-CoA + NADP+ in the cytosol. MAR02343 (EC 1.1.1.330), encoded by HSD17B12. PMID 10970790.
- 3(S)-hydroxy-13-cis-eicosenoyl-CoA → H2O + trans,cis-2,13-eicosadienoyl-CoA in the cytosol. MAR02344 (EC 4.2.1.134), encoded by HACD3 or HIGD2A or HACD1 or HACD4 or HACD2. PMID 10970790.
- H+ + NADPH + trans,cis-2,13-eicosadienoyl-CoA → (13Z)-eicosenoyl-CoA + NADP+ in the cytosol. MAR02345 (EC 1.3.1.93), encoded by TECR or TECRL. PMID 10970790.
- (7Z)-octadecenoyl-CoA + H+ + malonyl-CoA → 3-oxo-9-cis-eicosenoyl-CoA + CO2 + CoA in the cytosol. MAR02347 (EC 2.3.1.199), encoded by ELOVL5 or ELOVL1 or ELOVL4 or ELOVL3 or ELOVL7 or ELOVL6 or ELOVL2. PMID 10970790.
- 3-oxo-9-cis-eicosenoyl-CoA + H+ + NADPH → 3(S)-hydroxy-9-cis-eicosenoyl-CoA + NADP+ in the cytosol. MAR02348 (EC 1.1.1.330), encoded by HSD17B12. PMID 10970790.
- 3(S)-hydroxy-9-cis-eicosenoyl-CoA → H2O + trans,cis-2,9-eicosadienoyl-CoA in the cytosol. MAR02349 (EC 4.2.1.134), encoded by HACD3 or HIGD2A or HACD1 or HACD4 or HACD2. PMID 10970790.
- H+ + NADPH + trans,cis-2,9-eicosadienoyl-CoA → 9-eicosenoyl-CoA + NADP+ in the cytosol. MAR02350 (EC 1.3.1.93), encoded by TECR or TECRL. PMID 10970790.
- 9-eicosenoyl-CoA + H+ + malonyl-CoA → 3-oxo-11cis-docosenoyl-CoA + CO2 + CoA in the cytosol. MAR02353 (EC 2.3.1.199), encoded by ELOVL5 or ELOVL1 or ELOVL4 or ELOVL3 or ELOVL7 or ELOVL6 or ELOVL2. PMID 10970790.
- 3-oxo-11cis-docosenoyl-CoA + H+ + NADPH → 3(S)-hydroxy-11-cis-docosenoyl-CoA + NADP+ in the cytosol. MAR02354 (EC 1.1.1.330), encoded by HSD17B12. PMID 10970790.
- 3(S)-hydroxy-11-cis-docosenoyl-CoA → H2O + trans,cis-2,11-docosadienoyl-CoA in the cytosol. MAR02355 (EC 4.2.1.134), encoded by HACD3 or HIGD2A or HACD1 or HACD4 or HACD2. PMID 10970790.
- H+ + NADPH + trans,cis-2,11-docosadienoyl-CoA → (11Z)-docosenoyl-CoA + NADP+ in the cytosol. MAR02356 (EC 1.3.1.93), encoded by TECR or TECRL. PMID 10970790.
- (6Z,9Z)-octadecadienoyl-CoA + H+ + malonyl-CoA → 3-oxo-eicosadienoyl-CoA + CO2 + CoA in the cytosol. MAR02361 (EC 2.3.1.199), encoded by ELOVL5 or ELOVL1 or ELOVL4 or ELOVL3 or ELOVL7 or ELOVL6 or ELOVL2. PMID 10970790.
- 3-oxo-eicosadienoyl-CoA + H+ + NADPH → 3(S)-hydroxy-3-oxo-eicosadienoyl-CoA + NADP+ in the cytosol. MAR02362 (EC 1.1.1.330), encoded by HSD17B12. PMID 10970790.
- 3(S)-hydroxy-3-oxo-eicosadienoyl-CoA → H2O + trans,cis-2,8,11-eicosatrienoyl-CoA in the cytosol. MAR02363 (EC 4.2.1.134), encoded by HACD3 or HIGD2A or HACD1 or HACD4 or HACD2. PMID 10970790.
- H+ + NADPH + trans,cis-2,8,11-eicosatrienoyl-CoA → (8Z,11Z)-eicosadienoyl-CoA + NADP+ in the cytosol. MAR02364 (EC 1.3.1.93), encoded by TECR or TECRL. PMID 10970790.

Genes: ELOVL5, ELOVL1, ELOVL4, ELOVL3, ELOVL7, ELOVL6, ELOVL2, HSD17B12, HACD3, HIGD2A, HACD1, HACD4, HACD2, TECR, TECRL